Pathway: Biosynthesis of amino acids - Thermosulfidibacter takaii
KEGG pathway ttk01230
Organism: Thermosulfidibacter takaii (Prokaryotes > Bacteria > Thermosulfidibacterota > Thermosulfidibacter)
Genes are placed on KEGG's reference pathway by orthology. The organism may not use every step.
Class: Pathway map

This map presents a modular architecture of the biosynthesis pathways of twenty amino acids, which may be viewed as consisting of the core part and its extensions. The core part is the KEGG module for conversion of three-carbon compounds from glyceraldehyde-3P to pyruvate, together with the pathways around serine and glycine. This KEGG module is the most conserved one in the KEGG MODULE database and is found in almost all the completely sequenced genomes. The extensions are the pathways containing the reaction modules RM001, RM033, RM032, and RM002 for biosynthesis of branched-chain amino acids (left) and basic amino acids (bottom), and the pathways for biosynthesis of histidine and aromatic amino acids (top right). It is interesting to note that the so-called essential amino acids that cannot be synthesized in human and other organisms generally appear in these extensions. Furthermore, the bottom extension of basic amino acids appears to be most divergent containing multiple pathways for lysine biosynthesis and multiple gene sets for arginine biosynthesis.

[Valine/isoleucine biosynthesis, pyruvate => valine / 2-oxobutanoate => isoleucine (module M00019, complete in this genome)]
(1) Pyruvate => (S)-2-Acetolactate. (S)-2-Acetolactate + CO2 <=> 2 Pyruvate (R00226, EC 2.2.1.6). Catalysed by acetolactate synthase I/II/III large subunit: ilvB (TST_1272); acetolactate synthase I/III small subunit: ilvH (TST_1271).
(2) (S)-2-Acetolactate <=> 3-Hydroxy-3-methyl-2-oxobutanoic acid (R05071, EC 1.1.1.86). Catalysed by ketol-acid reductoisomerase: ilvC (TST_1270).
(3) 3-Hydroxy-3-methyl-2-oxobutanoic acid => (R)-2,3-Dihydroxy-3-methylbutanoate. (R)-2,3-Dihydroxy-3-methylbutanoate + NADP+ <=> 3-Hydroxy-3-methyl-2-oxobutanoic acid + NADPH + H+ (R04440, EC 1.1.1.86). Catalysed by ketol-acid reductoisomerase: ilvC.
- Alternative to steps 2-3: (S)-2-Acetolactate => (R)-2,3-Dihydroxy-3-methylbutanoate. (R)-2,3-Dihydroxy-3-methylbutanoate + NADP+ <=> (S)-2-Acetolactate + NADPH + H+ (R04439, EC 1.1.1.86). Catalysed by ketol-acid reductoisomerase: ilvC.
(4) (R)-2,3-Dihydroxy-3-methylbutanoate => 3-Methyl-2-oxobutanoic acid. (R)-2,3-Dihydroxy-3-methylbutanoate <=> 3-Methyl-2-oxobutanoic acid + H2O (R04441, EC 4.2.1.9). Catalysed by dihydroxy-acid dehydratase: ilvD (TST_1273).
(5) 3-Methyl-2-oxobutanoic acid <=> L-Valine. L-Valine + 2-Oxoglutarate <=> 3-Methyl-2-oxobutanoic acid + L-Glutamate (R01214, EC 2.6.1.42). Catalysed by branched-chain amino acid aminotransferase: e2.6. (TST_1173).
(6) New starting compound: 2-Oxobutanoate => (S)-2-Aceto-2-hydroxybutanoate. Pyruvate + 2-Oxobutanoate <=> (S)-2-Aceto-2-hydroxybutanoate + CO2 (R08648, EC 2.2.1.6). Catalysed by acetolactate synthase I/II/III large subunit: ilvB; acetolactate synthase I/III small subunit: ilvH.
(7) (S)-2-Aceto-2-hydroxybutanoate <=> (R)-3-Hydroxy-3-methyl-2-oxopentanoate (R05069, EC 1.1.1.86). Catalysed by ketol-acid reductoisomerase: ilvC.
(8) (R)-3-Hydroxy-3-methyl-2-oxopentanoate => (R)-2,3-Dihydroxy-3-methylpentanoate. (R)-2,3-Dihydroxy-3-methylpentanoate + NADP+ <=> (R)-3-Hydroxy-3-methyl-2-oxopentanoate + NADPH + H+ (R05068, EC 1.1.1.86). Catalysed by ketol-acid reductoisomerase: ilvC.
(9) (R)-2,3-Dihydroxy-3-methylpentanoate => (S)-3-Methyl-2-oxopentanoic acid. (R)-2,3-Dihydroxy-3-methylpentanoate <=> (S)-3-Methyl-2-oxopentanoic acid + H2O (R05070, EC 4.2.1.9). Catalysed by dihydroxy-acid dehydratase: ilvD.
(10) (S)-3-Methyl-2-oxopentanoic acid <=> L-Isoleucine. L-Isoleucine + 2-Oxoglutarate <=> (S)-3-Methyl-2-oxopentanoic acid + L-Glutamate (R02199, EC 2.6.1.42). Catalysed by branched-chain amino acid aminotransferase: e2.6..

[Lysine biosynthesis, DAP aminotransferase pathway, aspartate => lysine (module M00527, complete in this genome)]
(1) L-Aspartate => 4-Phospho-L-aspartate. ATP + L-Aspartate <=> ADP + 4-Phospho-L-aspartate (R00480, EC 2.7.2.4). Catalysed by aspartate kinase: lysC (TST_1260).
(2) 4-Phospho-L-aspartate => L-Aspartate 4-semialdehyde. L-Aspartate 4-semialdehyde + Orthophosphate + NADP+ <=> 4-Phospho-L-aspartate + NADPH + H+ (R02291, EC 1.2.1.11). Catalysed by aspartate-semialdehyde dehydrogenase: asd (TST_0912).
(3) L-Aspartate 4-semialdehyde => (2S,4S)-4-Hydroxy-2,3,4,5-tetrahydrodipicolinate. L-Aspartate 4-semialdehyde + Pyruvate <=> (2S,4S)-4-Hydroxy-2,3,4,5-tetrahydrodipicolinate + H2O (R10147, EC 4.3.3.7). Catalysed by 4-hydroxy-tetrahydrodipicolinate synthase: dapA (TST_1066).
(4) (2S,4S)-4-Hydroxy-2,3,4,5-tetrahydrodipicolinate => 2,3,4,5-Tetrahydrodipicolinate. 2,3,4,5-Tetrahydrodipicolinate + NAD+ + H2O <=> (2S,4S)-4-Hydroxy-2,3,4,5-tetrahydrodipicolinate + NADH + H+ (R04198, EC 1.17.1.8). Catalysed by 4-hydroxy-tetrahydrodipicolinate reductase: dapB (TST_1065). Alternatively: 2,3,4,5-Tetrahydrodipicolinate + NADP+ + H2O <=> (2S,4S)-4-Hydroxy-2,3,4,5-tetrahydrodipicolinate + NADPH + H+ (R04199, EC 1.17.1.8). Catalysed by 4-hydroxy-tetrahydrodipicolinate reductase: dapB.
(5) 2,3,4,5-Tetrahydrodipicolinate => LL-2,6-Diaminoheptanedioate. LL-2,6-Diaminoheptanedioate + 2-Oxoglutarate <=> 2,3,4,5-Tetrahydrodipicolinate + L-Glutamate + H2O (R07613, EC 2.6.1.83). Catalysed by LL-diaminopimelate aminotransferase: TST_0694.
(6) LL-2,6-Diaminoheptanedioate <=> meso-2,6-Diaminoheptanedioate (R02735, EC 5.1.1.7). Catalysed by diaminopimelate epimerase: dapF (TST_1067).
(7) meso-2,6-Diaminoheptanedioate => L-Lysine. meso-2,6-Diaminoheptanedioate <=> L-Lysine + CO2 (R00451, EC 4.1.1.20). Catalysed by diaminopimelate decarboxylase: lysA (TST_1068).

[Tryptophan biosynthesis, chorismate => tryptophan (module M00023, complete in this genome)]
(1) Chorismate => Anthranilate. Chorismate + Ammonia <=> Anthranilate + Pyruvate + H2O (R00985, EC 4.1.3.27). Catalysed by anthranilate synthase component I: trpE (TST_1494); anthranilate synthase component II: trpG (TST_1493). Alternatively: Chorismate + L-Glutamine <=> Anthranilate + Pyruvate + L-Glutamate (R00986, EC 4.1.3.27). Catalysed by anthranilate synthase component I: trpE; anthranilate synthase component II: trpG.
(2) Anthranilate => N-(5-Phospho-D-ribosyl)anthranilate. N-(5-Phospho-D-ribosyl)anthranilate + Diphosphate <=> Anthranilate + 5-Phospho-alpha-D-ribose 1-diphosphate (R01073, EC 2.4.2.18). Catalysed by anthranilate phosphoribosyltransferase: trpD (TST_1492).
(3) N-(5-Phospho-D-ribosyl)anthranilate <=> 1-(2-Carboxyphenylamino)-1-deoxy-D-ribulose 5-phosphate (R03509, EC 5.3.1.24). Catalysed by phosphoribosylanthranilate isomerase: trpF (TST_1490).
(4) 1-(2-Carboxyphenylamino)-1-deoxy-D-ribulose 5-phosphate => Indoleglycerol phosphate. 1-(2-Carboxyphenylamino)-1-deoxy-D-ribulose 5-phosphate <=> Indoleglycerol phosphate + CO2 + H2O (R03508, EC 4.1.1.48). Catalysed by indole-3-glycerol phosphate synthase: trpC (TST_1491).
(5) Indoleglycerol phosphate => L-Tryptophan. L-Serine + Indoleglycerol phosphate <=> L-Tryptophan + D-Glyceraldehyde 3-phosphate + H2O (R02722, EC 4.2.1.20). Catalysed by tryptophan synthase alpha chain: trpA (TST_1488); tryptophan synthase beta chain: TST_1489; tryptophan synthase beta chain: TST_0243.

[Ornithine biosynthesis, glutamate => ornithine (module M00028, complete in this genome)]
(1) L-Glutamate => N-Acetyl-L-glutamate. Acetyl-CoA + L-Glutamate <=> CoA + N-Acetyl-L-glutamate (R00259, EC 2.3.1.1). Catalysed by amino-acid N-acetyltransferase: argA (TST_0978); glutamate N-acetyltransferase / amino-acid N-acetyltransferase: argJ (TST_1544).
(2) N-Acetyl-L-glutamate => N-Acetyl-L-glutamate 5-phosphate. ATP + N-Acetyl-L-glutamate <=> ADP + N-Acetyl-L-glutamate 5-phosphate (R02649, EC 2.7.2.8). Catalysed by acetylglutamate kinase: argB (TST_1782).
(3) N-Acetyl-L-glutamate 5-phosphate => N-Acetyl-L-glutamate 5-semialdehyde. N-Acetyl-L-glutamate 5-semialdehyde + Orthophosphate + NADP+ <=> N-Acetyl-L-glutamate 5-phosphate + NADPH + H+ (R03443, EC 1.2.1.38). Catalysed by N-acetyl-gamma-glutamyl-phosphate reductase: argC (TST_1690).
(4) N-Acetyl-L-glutamate 5-semialdehyde => N-Acetylornithine. N-Acetylornithine + 2-Oxoglutarate <=> N-Acetyl-L-glutamate 5-semialdehyde + L-Glutamate (R02283, EC 2.6.1.11). Catalysed by acetylornithine/N-succinyldiaminopimelate aminotransferase: argD (TST_0188).
(5) N-Acetylornithine => L-Ornithine. N-Acetylornithine + H2O <=> Acetate + L-Ornithine (R00669, EC 3.5.1.16). Catalysed by acetylornithine deacetylase: argE (TST_0415). Alternatively: N-Acetylornithine + L-Glutamate <=> L-Ornithine + N-Acetyl-L-glutamate (R02282, EC 2.3.1.35). Catalysed by glutamate N-acetyltransferase / amino-acid N-acetyltransferase: argJ.

[Glycolysis, core module involving three-carbon compounds (module M00002, complete in this genome)]
(1) Glycerone phosphate <=> D-Glyceraldehyde 3-phosphate. D-Glyceraldehyde 3-phosphate <=> Glycerone phosphate (R01015, EC 5.3.1.1). Catalysed by triosephosphate isomerase (TIM): tpiA (TST_0895).
(2) D-Glyceraldehyde 3-phosphate <=> 3-Phospho-D-glyceroyl phosphate. D-Glyceraldehyde 3-phosphate + Orthophosphate + NAD+ <=> 3-Phospho-D-glyceroyl phosphate + NADH + H+ (R01061, EC 1.2.1.12). Catalysed by glyceraldehyde 3-phosphate dehydrogenase (phosphorylating): gapA (TST_0897).
(3) 3-Phospho-D-glyceroyl phosphate <=> 3-Phospho-D-glycerate. ATP + 3-Phospho-D-glycerate <=> ADP + 3-Phospho-D-glyceroyl phosphate (R01512, EC 2.7.2.3). Catalysed by phosphoglycerate kinase: pgk (TST_0896).
(4) 3-Phospho-D-glycerate <=> 2-Phospho-D-glycerate. 2-Phospho-D-glycerate <=> 3-Phospho-D-glycerate (R01518, EC 5.4.2.12). Catalysed by 2,3-bisphosphoglycerate-independent phosphoglycerate mutase: TST_0305, TST_0566, TST_0828.
(5) 2-Phospho-D-glycerate <=> Phosphoenolpyruvate. 2-Phospho-D-glycerate <=> Phosphoenolpyruvate + H2O (R00658, EC 4.2.1.11). Catalysed by enolase 1/2/3: eno (TST_0055).
(6) Phosphoenolpyruvate => Pyruvate. ATP + Pyruvate <=> ADP + Phosphoenolpyruvate (R00200, EC 2.7.1.40). Catalysed by pyruvate kinase: pyk (TST_1291).

[Pentose phosphate pathway, non-oxidative phase, fructose-6P => ribose-5P (module M00007, complete in this genome)]
(1) D-Fructose 6-phosphate + D-Glyceraldehyde 3-phosphate <=> D-Erythrose 4-phosphate + D-Xylulose 5-phosphate (R01067, EC 2.2.1.1). Catalysed by transketolase: e2.2. (TST_0919).
(2) D-Erythrose 4-phosphate + D-Fructose 6-phosphate <=> Sedoheptulose 7-phosphate + D-Glyceraldehyde 3-phosphate. Sedoheptulose 7-phosphate + D-Glyceraldehyde 3-phosphate <=> D-Erythrose 4-phosphate + D-Fructose 6-phosphate (R08575, EC 2.2.1.2). Catalysed by transaldolase: talA (TST_1368).
(3) Sedoheptulose 7-phosphate + D-Glyceraldehyde 3-phosphate <=> D-Ribose 5-phosphate + D-Xylulose 5-phosphate (R01641, EC 2.2.1.1). Catalysed by transketolase: e2.2..
(4) D-Xylulose 5-phosphate <=> D-Ribulose 5-phosphate. D-Ribulose 5-phosphate <=> D-Xylulose 5-phosphate (R01529, EC 5.1.3.1). Catalysed by ribulose-phosphate 3-epimerase: rpe (TST_1774).
(5) D-Ribulose 5-phosphate <=> D-Ribose 5-phosphate. D-Ribose 5-phosphate <=> D-Ribulose 5-phosphate (R01056, EC 5.3.1.6). Catalysed by ribose 5-phosphate isomerase B: rpiB (TST_0528).

[Citrate cycle, first carbon oxidation, oxaloacetate => 2-oxoglutarate (module M00010, complete in this genome)]
(1) Oxaloacetate + Acetyl-CoA => Citrate. Citrate + CoA <=> Acetyl-CoA + H2O + Oxaloacetate (R00351, EC 2.3.3.1). Catalysed by citrate synthase: gltA (TST_0783).
(2) Citrate => Isocitrate. Citrate <=> cis-Aconitate + H2O (R01325, EC 4.2.1.3). Catalysed by aconitate hydratase: acnA (TST_0782). Then: Isocitrate <=> cis-Aconitate + H2O (R01900, EC 4.2.1.3). Catalysed by aconitate hydratase: acnA. Alternatively: Citrate <=> Isocitrate (R01324, EC 4.2.1.3). Catalysed by aconitate hydratase: acnA.
(3) Isocitrate => 2-Oxoglutarate. Isocitrate + NADP+ <=> Oxalosuccinate + NADPH + H+ (R01899, EC 1.1.1.42). Catalysed by isocitrate dehydrogenase: icd (TST_1257). Then: Oxalosuccinate <=> 2-Oxoglutarate + CO2 (R00268, EC 1.1.1.42). Catalysed by isocitrate dehydrogenase: icd. Alternatively: Isocitrate + NADP+ <=> 2-Oxoglutarate + CO2 + NADPH + H+ (R00267, EC 1.1.1.42). Catalysed by isocitrate dehydrogenase: icd.

[Proline biosynthesis, glutamate => proline (module M00015, complete in this genome)]
(1) L-Glutamate => L-Glutamyl 5-phosphate. ATP + L-Glutamate <=> ADP + L-Glutamyl 5-phosphate (R00239, EC 2.7.2.11). Catalysed by glutamate 5-kinase: proB (TST_0540).
(2) L-Glutamyl 5-phosphate => L-Glutamate 5-semialdehyde. L-Glutamate 5-semialdehyde + Orthophosphate + NADP+ <=> L-Glutamyl 5-phosphate + NADPH + H+ (R03313, EC 1.2.1.41). Catalysed by glutamate-5-semialdehyde dehydrogenase: proA (TST_0541).
(3) L-Glutamate 5-semialdehyde => (S)-1-Pyrroline-5-carboxylate. L-Glutamate 5-semialdehyde <=> (S)-1-Pyrroline-5-carboxylate + H2O (R03314). Non-enzymatic.
(4) (S)-1-Pyrroline-5-carboxylate => L-Proline. L-Proline + NADP+ <=> (S)-1-Pyrroline-5-carboxylate + NADPH + H+ (R01251, EC 1.5.1.2). Catalysed by pyrroline-5-carboxylate reductase: TST_0150, TST_1701.

[Arginine biosynthesis, ornithine => arginine (module M00844, complete in this genome)]
(1) Carbamoyl phosphate + L-Ornithine => L-Citrulline. Carbamoyl phosphate + L-Ornithine <=> Orthophosphate + L-Citrulline (R01398, EC 2.1.3.3). Catalysed by ornithine carbamoyltransferase: argF (TST_0979).
(2) L-Citrulline + L-Aspartate => N-(L-Arginino)succinate. ATP + L-Citrulline + L-Aspartate <=> AMP + Diphosphate + N-(L-Arginino)succinate (R01954, EC 6.3.4.5). Catalysed by argininosuccinate synthase: argG (TST_1384).
(3) N-(L-Arginino)succinate => L-Arginine + Fumarate. N-(L-Arginino)succinate <=> Fumarate + L-Arginine (R01086, EC 4.3.2.1). Catalysed by argininosuccinate lyase: argH (TST_1070).

[Cysteine biosynthesis, serine => cysteine (module M00021, complete in this genome)]
(1) L-Serine => O-Acetyl-L-serine. L-Serine + Acetyl-CoA <=> O-Acetyl-L-serine + CoA (R00586, EC 2.3.1.30). Catalysed by serine O-acetyltransferase: cysE (TST_1706).
(2) O-Acetyl-L-serine + Hydrogen sulfide => L-Cysteine. O-Acetyl-L-serine + Hydrogen sulfide <=> L-Cysteine + Acetate (R00897, EC 2.5.1.47). Catalysed by cysteine synthase: cysK (TST_1599).

[Histidine biosynthesis, PRPP => histidine (module M00026, partly present)]
(1) 5-Phospho-alpha-D-ribose 1-diphosphate => 1-(5-Phospho-D-ribosyl)-ATP. 1-(5-Phospho-D-ribosyl)-ATP + Diphosphate <=> ATP + 5-Phospho-alpha-D-ribose 1-diphosphate (R01071, EC 2.4.2.17). Catalysed by ATP phosphoribosyltransferase: TST_1751; ATP phosphoribosyltransferase regulatory subunit: hisZ (TST_0840).
(2) 1-(5-Phospho-D-ribosyl)-ATP => Phosphoribosyl-AMP. 1-(5-Phospho-D-ribosyl)-ATP + H2O <=> Phosphoribosyl-AMP + Diphosphate (R04035, EC 3.6.1.31). Catalysed by phosphoribosyl-AMP cyclohydrolase / phosphoribosyl-ATP pyrophosphohydrolase: hisIE (TST_1722).
(3) Phosphoribosyl-AMP => 5-(5-Phospho-D-ribosylaminoformimino)-1-(5-phosphoribosyl)-imidazole-4-carboxamide. Phosphoribosyl-AMP + H2O <=> 5-(5-Phospho-D-ribosylaminoformimino)-1-(5-phosphoribosyl)-imidazole-4-carboxamide (R04037, EC 3.5.4.19). Catalysed by phosphoribosyl-AMP cyclohydrolase / phosphoribosyl-ATP pyrophosphohydrolase: hisIE.
(4) 5-(5-Phospho-D-ribosylaminoformimino)-1-(5-phosphoribosyl)-imidazole-4-carboxamide <=> N-(5'-Phospho-D-1'-ribulosylformimino)-5-amino-1-(5''-phospho-D-ribosyl)-4-imidazolecarboxamide (R04640, EC 5.3.1.16). Catalysed by phosphoribosylformimino-5-aminoimidazole carboxamide ribotide isomerase: hisA (TST_1695).
(5) N-(5'-Phospho-D-1'-ribulosylformimino)-5-amino-1-(5''-phospho-D-ribosyl)-4-imidazolecarboxamide => D-erythro-1-(Imidazol-4-yl)glycerol 3-phosphate. N-(5'-Phospho-D-1'-ribulosylformimino)-5-amino-1-(5''-phospho-D-ribosyl)-4-imidazolecarboxamide + L-Glutamine <=> D-erythro-1-(Imidazol-4-yl)glycerol 3-phosphate + 1-(5'-Phosphoribosyl)-5-amino-4-imidazolecarboxamide + L-Glutamate (R04558, EC 4.3.2.10). Catalysed by imidazole glycerol-phosphate synthase subunit HisF: hisF (TST_1694); imidazole glycerol-phosphate synthase subunit HisH: hisH (TST_1714).
(6) D-erythro-1-(Imidazol-4-yl)glycerol 3-phosphate => 3-(Imidazol-4-yl)-2-oxopropyl phosphate. D-erythro-1-(Imidazol-4-yl)glycerol 3-phosphate <=> 3-(Imidazol-4-yl)-2-oxopropyl phosphate + H2O (R03457, EC 4.2.1.19). Catalysed by imidazoleglycerol-phosphate dehydratase: hisB (TST_1715).
(7) 3-(Imidazol-4-yl)-2-oxopropyl phosphate => L-Histidinol phosphate. L-Histidinol phosphate + 2-Oxoglutarate <=> 3-(Imidazol-4-yl)-2-oxopropyl phosphate + L-Glutamate (R03243, EC 2.6.1.9). Catalysed by histidinol-phosphate aminotransferase: hisC (TST_0006).
(8) L-Histidinol phosphate => L-Histidinol. Reaction R03013. No gene is listed for this step.
(9) L-Histidinol => L-Histidinal. L-Histidinol + NAD+ <=> L-Histidinal + NADH + H+ (R03012, EC 1.1.1.23). Catalysed by histidinol dehydrogenase: hisD (TST_0301).
(10) L-Histidinal => L-Histidine. L-Histidinal + H2O + NAD+ <=> L-Histidine + NADH + H+ (R01163, EC 1.1.1.23). Catalysed by histidinol dehydrogenase: hisD.

[Methionine biosynthesis, aspartate => homoserine => methionine (module M00017, partly present)]
(1) L-Aspartate => 4-Phospho-L-aspartate. Reaction R00480 (lysC), as in step 1 of module M00527.
(2) 4-Phospho-L-aspartate => L-Aspartate 4-semialdehyde. Reaction R02291 (asd), as in step 2 of module M00527.
(3) L-Aspartate 4-semialdehyde => L-Homoserine. L-Homoserine + NAD+ <=> L-Aspartate 4-semialdehyde + NADH + H+ (R01773, EC 1.1.1.3). Catalysed by homoserine dehydrogenase: hom (TST_1755). Alternatively: L-Homoserine + NADP+ <=> L-Aspartate 4-semialdehyde + NADPH + H+ (R01775, EC 1.1.1.3). Catalysed by homoserine dehydrogenase: hom.
(4) L-Homoserine => O-Succinyl-L-homoserine. Reaction R01777. No gene is listed for this step.
(5) O-Succinyl-L-homoserine => L-Cystathionine. Reaction R03260. No gene is listed for this step.
(6) From the product of step 3: L-Homoserine => O-Phospho-L-homoserine. Reaction R01771. No gene is listed for this step.
(7) O-Phospho-L-homoserine => L-Cystathionine. Reaction R13363. No gene is listed for this step.
(8) L-Cystathionine => L-Homocysteine. Reaction R01286. No gene is listed for this step.
(9) L-Homocysteine => L-Methionine. 5-Methyltetrahydrofolate + L-Homocysteine <=> Tetrahydrofolate + L-Methionine (R00946, EC 2.1.1.13). Catalysed by 5-methyltetrahydrofolate--homocysteine methyltransferase: metH (TST_1738).

[Shikimate pathway, phosphoenolpyruvate + erythrose-4P => chorismate (module M00022, partly present)]
(1) Phosphoenolpyruvate + D-Erythrose 4-phosphate => 2-Dehydro-3-deoxy-D-arabino-heptonate 7-phosphate. Reaction R01826. No gene is listed for this step.
(2) 2-Dehydro-3-deoxy-D-arabino-heptonate 7-phosphate => 3-Dehydroquinate. Reaction R03083. No gene is listed for this step.
(3) 3-Dehydroquinate => 3-Dehydroshikimate. 3-Dehydroquinate <=> 3-Dehydroshikimate + H2O (R03084, EC 4.2.1.10). Catalysed by 3-dehydroquinate dehydratase II: aroQ (TST_0147).
(4) 3-Dehydroshikimate => Shikimate. Reaction R02413. No gene is listed for this step.
(5) Shikimate => Shikimate 3-phosphate. ATP + Shikimate <=> ADP + Shikimate 3-phosphate (R02412, EC 2.7.1.71). Catalysed by shikimate kinase: aroK (TST_0145).
(6) Shikimate 3-phosphate => 5-O-(1-Carboxyvinyl)-3-phosphoshikimate. Phosphoenolpyruvate + Shikimate 3-phosphate <=> Orthophosphate + 5-O-(1-Carboxyvinyl)-3-phosphoshikimate (R03460, EC 2.5.1.19). Catalysed by 3-phosphoshikimate 1-carboxyvinyltransferase: aroA (TST_0498).
(7) 5-O-(1-Carboxyvinyl)-3-phosphoshikimate => Chorismate. 5-O-(1-Carboxyvinyl)-3-phosphoshikimate <=> Chorismate + Orthophosphate (R01714, EC 4.2.3.5). Catalysed by chorismate synthase: aroC (TST_0144).

[Tyrosine biosynthesis, chorismate => HPP => tyrosine (module M00025, partly present)]
(1) Chorismate <=> Prephenate (R01715, EC 5.4.99.5). Catalysed by chorismate mutase / prephenate dehydratase: pheA (TST_0893).
(2) Prephenate => 3-(4-Hydroxyphenyl)pyruvate. Prephenate + NAD+ <=> 3-(4-Hydroxyphenyl)pyruvate + CO2 + NADH + H+ (R01728, EC 1.3.1.12). Catalysed by prephenate dehydrogenase: tyrA (TST_0007).
(3) 3-(4-Hydroxyphenyl)pyruvate => L-Tyrosine. L-Tyrosine + 2-Oxoglutarate <=> 3-(4-Hydroxyphenyl)pyruvate + L-Glutamate (R00734, EC 2.6.1.1, 2.6.1.9). Catalysed by aspartate aminotransferase: TST_1487; histidinol-phosphate aminotransferase: hisC.

[Isoleucine biosynthesis, pyruvate => 2-oxobutanoate (module M00535, partly present)]
(1) Pyruvate => (R)-2-Methylmalate. Reaction R07399. No gene is listed for this step.
(2) (R)-2-Methylmalate => 2-Methylmaleate. (R)-2-Methylmalate <=> 2-Methylmaleate + H2O (R03896, EC 4.2.1.35). Catalysed by 3-isopropylmalate/(R)-2-methylmalate dehydratase large subunit: leuC (TST_1485); 3-isopropylmalate/(R)-2-methylmalate dehydratase small subunit: leuD (TST_1484).
(3) 2-Methylmaleate => D-erythro-3-Methylmalate. 2-Methylmaleate + H2O <=> D-erythro-3-Methylmalate (R03898, EC 4.2.1.35). Catalysed by 3-isopropylmalate/(R)-2-methylmalate dehydratase large subunit: leuC; 3-isopropylmalate/(R)-2-methylmalate dehydratase small subunit: leuD.
(4) D-erythro-3-Methylmalate => 2-Oxobutanoate. 2-Oxobutanoate + CO2 + NADH + H+ <=> D-erythro-3-Methylmalate + NAD+ (R00994, EC 1.1.1.85). Catalysed by 3-isopropylmalate dehydrogenase: leuB (TST_1483).

[Serine biosynthesis, glycerate-3P => serine (module M00020, partly present)]
(1) 3-Phospho-D-glycerate <=> 3-Phosphonooxypyruvate. 3-Phospho-D-glycerate + NAD+ <=> 3-Phosphonooxypyruvate + NADH + H+ (R01513, EC 1.1.1.95). Catalysed by D-3-phosphoglycerate dehydrogenase / 2-oxoglutarate reductase: serA (TST_0839).
(2) 3-Phosphonooxypyruvate <=> O-Phospho-L-serine. Reaction R04173. No gene is listed for this step.
(3) O-Phospho-L-serine => L-Serine. O-Phospho-L-serine + H2O <=> L-Serine + Orthophosphate (R00582, EC 3.1.3.3). Catalysed by phosphoserine phosphatase: TST_0280.

[Further reactions]
- N-Succinyl-2-L-amino-6-oxoheptanedioate => N-Succinyl-LL-2,6-diaminoheptanedioate. N-Succinyl-LL-2,6-diaminoheptanedioate + 2-Oxoglutarate <=> N-Succinyl-2-L-amino-6-oxoheptanedioate + L-Glutamate (R04475, EC 2.6.1.17). Catalysed by acetylornithine/N-succinyldiaminopimelate aminotransferase: argD.
- N-Acetyl-L-citrulline => L-Citrulline. N-Acetyl-L-citrulline + H2O <=> Acetate + L-Citrulline (R09107, EC 3.5.1.16). Catalysed by acetylornithine deacetylase: argE.
- L-Methionine => S-Adenosyl-L-methionine. Orthophosphate + Diphosphate + S-Adenosyl-L-methionine <=> ATP + L-Methionine + H2O (R00177, EC 2.5.1.6). Catalysed by S-adenosylmethionine synthetase: TST_0974.
- O-Phospho-L-homoserine => L-Threonine. O-Phospho-L-homoserine + H2O <=> L-Threonine + Orthophosphate (R01466, EC 4.2.3.1). Catalysed by threonine synthase: thrC (TST_1739).
- D-Fructose 6-phosphate <=> D-Fructose 1,6-bisphosphate. ATP + D-Fructose 6-phosphate <=> ADP + D-Fructose 1,6-bisphosphate (R00756, EC 2.7.1.11). Catalysed by 6-phosphofructokinase 2: fruK (TST_0592).
- D-Fructose 1,6-bisphosphate <=> D-Glyceraldehyde 3-phosphate. D-Fructose 1,6-bisphosphate <=> Glycerone phosphate + D-Glyceraldehyde 3-phosphate (R01068, EC 4.1.2.13). Catalysed by fructose 1,6-bisphosphate aldolase/phosphatase: TST_0475; fructose-bisphosphate aldolase, class I: TST_0764; fructose-bisphosphate aldolase / 2-amino-3,7-dideoxy-D-threo-hept-6-ulosonate synthase: TST_1080.
- Prephenate => Phenylpyruvate. Prephenate <=> Phenylpyruvate + H2O + CO2 (R01373, EC 4.2.1.51). Catalysed by chorismate mutase / prephenate dehydratase: pheA.
- Phenylpyruvate => L-Phenylalanine. L-Phenylalanine + 2-Oxoglutarate <=> Phenylpyruvate + L-Glutamate (R00694, EC 2.6.1.1, 2.6.1.9). Catalysed by aspartate aminotransferase: TST_1487; histidinol-phosphate aminotransferase: hisC.
- L-Arogenate => L-Phenylalanine. L-Arogenate <=> L-Phenylalanine + H2O + CO2 (R00691, EC 4.2.1.51). Catalysed by chorismate mutase / prephenate dehydratase: pheA.
- D-Ribose 5-phosphate => 5-Phospho-alpha-D-ribose 1-diphosphate. ATP + D-Ribose 5-phosphate <=> AMP + 5-Phospho-alpha-D-ribose 1-diphosphate (R01049, EC 2.7.6.1). Catalysed by ribose-phosphate pyrophosphokinase: prsA (TST_1620).
- Pyruvate => Oxaloacetate. ATP + Pyruvate + HCO3- <=> ADP + Orthophosphate + Oxaloacetate (R00344, EC 6.4.1.1). Catalysed by pyruvate carboxylase: pyc (TST_0008).
- 3-Methyl-2-oxobutanoic acid => alpha-Isopropylmalate. alpha-Isopropylmalate + CoA <=> Acetyl-CoA + 3-Methyl-2-oxobutanoic acid + H2O (R01213, EC 2.3.3.13). Catalysed by 2-isopropylmalate synthase: TST_0567, TST_1259, TST_1486.
- alpha-Isopropylmalate => (2R,3S)-3-Isopropylmalate. (2R,3S)-3-Isopropylmalate <=> alpha-Isopropylmalate (R10170, EC 4.2.1.33). Catalysed by 3-isopropylmalate/(R)-2-methylmalate dehydratase large subunit: leuC; 3-isopropylmalate/(R)-2-methylmalate dehydratase small subunit: leuD.
- (2R,3S)-3-Isopropylmalate => 4-Methyl-2-oxopentanoate. (2R,3S)-3-Isopropylmalate + NAD+ <=> 4-Methyl-2-oxopentanoate + CO2 + NADH + H+ (R10052, EC 1.1.1.85). Catalysed by 3-isopropylmalate dehydrogenase: leuB.
- L-Aspartate <=> Oxaloacetate. L-Aspartate + 2-Oxoglutarate <=> Oxaloacetate + L-Glutamate (R00355, EC 2.6.1.1). Catalysed by aspartate aminotransferase: TST_1487.
- L-Glutamate => L-Glutamine. ATP + L-Glutamate + Ammonia <=> ADP + Orthophosphate + L-Glutamine (R00253, EC 6.3.1.2). Catalysed by glutamine synthetase: glnA (TST_0471).
- L-Glutamine => L-Glutamate. 2 L-Glutamate + NADP+ <=> L-Glutamine + 2-Oxoglutarate + NADPH + H+ (R00114, EC 1.4.1.13). Catalysed by glutamate synthase (NADPH) small chain: gltD (TST_0695).
- Glycine <=> L-Serine. 5,10-Methylenetetrahydrofolate + Glycine + H2O <=> Tetrahydrofolate + L-Serine (R00945, EC 2.1.2.1). Catalysed by glycine hydroxymethyltransferase: glyA (TST_0529).
- (S)-1-Pyrroline-5-carboxylate => L-Proline. L-Proline + NAD+ <=> (S)-1-Pyrroline-5-carboxylate + NADH + H+ (R01248, EC 1.5.1.2). Catalysed by pyrroline-5-carboxylate reductase: TST_0150, TST_1701.
- O-Phospho-L-serine => L-Cysteine. O-Phospho-L-serine + Hydrogen sulfide <=> L-Cysteine + Orthophosphate (R07274, EC 2.5.1.47). Catalysed by cysteine synthase: cysK.
- O-Acetyl-L-serine => S-Sulfo-L-cysteine. O-Acetyl-L-serine + Thiosulfate <=> S-Sulfo-L-cysteine + Acetate (R03132, EC 2.5.1.144). Catalysed by S-sulfo-L-cysteine synthase (O-acetyl-L-serine-dependent): cysM (TST_0212).
- L-Histidinol => L-Histidine. L-Histidinol + 2 NAD+ + H2O <=> L-Histidine + 2 NADH + 2 H+ (R01158, EC 1.1.1.23). Catalysed by histidinol dehydrogenase: hisD.
- L-Leucine <=> 4-Methyl-2-oxopentanoate. L-Leucine + 2-Oxoglutarate <=> 4-Methyl-2-oxopentanoate + L-Glutamate (R01090, EC 2.6.1.42). Catalysed by branched-chain amino acid aminotransferase: e2.6..

[Modules complete in this genome]
- Lysine biosynthesis, DAP aminotransferase pathway, aspartate => lysine (M00527)
- Valine/isoleucine biosynthesis, pyruvate => valine / 2-oxobutanoate => isoleucine (M00019)
- Cysteine biosynthesis, serine => cysteine (M00021)
- Tryptophan biosynthesis, chorismate => tryptophan (M00023)
- Ornithine biosynthesis, glutamate => ornithine (M00028)
- Citrate cycle, first carbon oxidation, oxaloacetate => 2-oxoglutarate (M00010)
- Glycolysis, core module involving three-carbon compounds (M00002)
- PRPP biosynthesis, ribose-5P => PRPP (M00005)
- Pentose phosphate pathway, non-oxidative phase, fructose-6P => ribose-5P (M00007)
- Proline biosynthesis, glutamate => proline (M00015)
- Leucine biosynthesis, 2-oxoisovalerate => 2-oxoisocaproate (M00432)
- Arginine biosynthesis, ornithine => arginine (M00844)
